Path2Models BMID000000141213: Biosynthesis of ansamycins
Organism: Mycoplasma pneumoniae 309
1 reaction and 1 gene.
The model assigns no subsystems; reactions are grouped by the KEGG pathway of their KEGG reaction, so a group may be only a fragment of its pathway. Arrows are two-way because the pipeline did not curate directions.

reaction | equation | compartment | EC | gene rule | PMID
MNXR60191_i: sedoheptulose-7-phosphate:D-glyceraldehyde-3-phosphate glycolaldehydetransferase | sedoheptulose 7-phosphate(2-) + 1-deoxy-1-imino-D-erythrose 4-phosphate ⇌ 3-amino-3-deoxy-D-fructose 6-phosphate + D-ribose 5-phosphate | intracellular | 2.2.1.-, 2.2.1.1 | MPNA0820 | -